AGORA2 Salmonella enterica subsp enterica serovar Newport str CVM 19593: Flavonoid, isoflavonoid, and polyphenol metabolism
Organism: Salmonella enterica subsp enterica serovar Newport str CVM 19593
22 reactions and 21 genes.

1. S-Adenosyl-L-methionine:zymosterol C-methyltransferase
   S-Adenosyl-L-methionine + zymosterol ⇌ S-Adenosyl-L-homocysteine + Fecosterol + proton  (cytosol)
   Genes: SEEN593_RS42580 or WP_000816247.1

2. S-Adenosyl-L-methionine: Cycloartenol Methyltransferase
   S-Adenosyl-L-methionine + Cycloartenol ⇌ 24-Methylenecycloartanol + S-Adenosyl-L-homocysteine + proton  (cytosol)
   Genes: WP_000816247.1 or SEEN593_RS42580

3. S-Adenosyl-L-methionine:cytochrome-c-L-lysine N6-methyltransferase
   Protein N6,N6-dimethyl-L-lysine + S-Adenosyl-L-methionine ⇌ Protein N6,N6,N6-trimethyl-L-lysine + S-Adenosyl-L-homocysteine  (cytosol)
   Genes: SEEN593_RS44385

4. S-Adenosyl-L-methionine:calmodulin-L-lysine N6-methyltransferase
   S-Adenosyl-L-methionine + Calmodulin L-lysine ⇌ S-Adenosyl-L-homocysteine + Calmodulin N6-methyl-L-lysine + proton  (cytosol)
   Genes: SEEN593_RS44385

5. S-adenosyl-L-methionine:16-methoxy-2,3-dihydro-3-hydroxytabersonine N-methyltransferase
   16-Methoxy-2,3-dihydro-3-hydroxytabersonine + S-Adenosyl-L-methionine ⇌ S-Adenosyl-L-homocysteine + Deacetoxyvindoline + proton  (cytosol)
   Genes: WP_000805487.1 or SEEN593_RS37320

6. S-Adenosyl-L-methionine:5,7,4-trihydroxyflavone 4-O-methyltransferase
   S-Adenosyl-L-methionine + Apigenin ⇌ Acacetin + S-Adenosyl-L-homocysteine + proton  (cytosol)
   Genes: WP_000098878.1 or SEEN593_RS38250

7. hydroxycinnamoyl-CoA:anthocyanidin 3,5-diglucoside 5-O-glucoside-6-O-hydroxycinnamoyltransferase
   Caffeoyl-CoA + Pelargonidin 3,5-di-beta-D-glucoside ⇌ Coenzyme A + proton + Pelargonidin 3-glucoside 5-caffeoylglucoside  (cytosol)
   Genes: SEEN593_RS32510

8. hydroxycinnamoyl-CoA:anthocyanidin 3,5-diglucoside 5-O-glucoside-6-O-hydroxycinnamoyltransferase
   Caffeoyl-CoA + Delphinidin 3,5-diglucoside ⇌ Coenzyme A + Delphinidin 3-glucoside 5-caffoyl-glucoside + proton  (cytosol)
   Genes: SEEN593_RS32510

9. hydroxycinnamoyl-CoA:anthocyanidin 3,5-diglucoside 5-O-glucoside-6-O-hydroxycinnamoyltransferase
   4-coumaroyl-CoA(4-) + Pelargonidin 3,5-di-beta-D-glucoside ⇌ Pelargonidin 3-O-beta-D-glucoside 5-O-(6-coumaroyl-beta-D-glucoside) + Coenzyme A  (cytosol)
   Genes: SEEN593_RS32510

10. hydroxycinnamoyl-CoA:anthocyanidin 3,5-diglucoside 5-O-glucoside-6-O-hydroxycinnamoyltransferase
   4-coumaroyl-CoA(4-) + Delphinidin 3,5-diglucoside ⇌ Delphinidin 3-O-beta-D-glucoside 5-O-(6-coumaroyl-beta-D-glucoside) + Coenzyme A  (cytosol)
   Genes: SEEN593_RS32510

11. hydroxycinnamoyl-CoA:anthocyanidin 3,5-diglucoside 5-O-glucoside-6-O-hydroxycinnamoyltransferase
   Caffeoyl-CoA + Cyanin ⇌ Cyanidin 3-glucoside 5-caffeoylglucoside + Coenzyme A + proton  (cytosol)
   Genes: SEEN593_RS32510

12. hydroxycinnamoyl-CoA:anthocyanidin 3,5-diglucoside 5-O-glucoside-6-O-hydroxycinnamoyltransferase
   4-coumaroyl-CoA(4-) + Cyanin ⇌ Cyanidin 3-O-beta-D-glucoside 5-O-(6-coumaroyl-beta-D-glucoside) + Coenzyme A  (cytosol)
   Genes: SEEN593_RS32510

13. Kievitone-hydrate hydro-lyase
   Kievitone hydrate ⇌ Water + Kievitone  (cytosol)
   Genes: SEEN593_RS32895

14. 4-Methylumbelliferyl-acetate acylhydrolase
   4-Methylumbelliferyl acetate + Water ⇌ Acetate + proton + Hymecromone  (cytosol)
   Genes: SEEN593_RS0122935 or WP_000801776.1

15. Malonyl-CoA:anthranilate N-malonyltransferase
   anthranilate + Malonyl-CoA ⇌ Coenzyme A + N-Malonylanthranilate  (cytosol)
   Genes: WP_001186670.1 or SEEN593_RS37475

16. (R)-mandelate:NAD+ 2-oxidoreductase
   Nicotinamide adenine dinucleotide + (R)-Mandelate ⇌ Benzoylformate + proton + Nicotinamide adenine dinucleotide - reduced  (cytosol)
   Genes: SEEN593_RS27280 or WP_000799940.1 or WP_001289141.1

17. RCH2NH2:oxygen oxidoreductase(deaminating)(flavin-containing)
   Water + proton + O2 + RCH2NH2 → Aldehyde + Hydrogen peroxide + Ammonium  (cytosol)
   Genes: WP_001094307.1

18. quercetin:oxygen 2,3-oxidoreductase (decyclizing)
   O2 + Quercetin ⇌ 2-Protocatechoylphloroglucinolcarboxylate + carbon monoxide  (cytosol)
   Genes: WP_000809969.1 or WP_000639789.1

19. (R)-(+)-Citronellal:NAD+ Oxidoreductase
   Water + Nicotinamide adenine dinucleotide + (R)-(+)-Citronellal ⇌ Citronellate + 2 proton + Nicotinamide adenine dinucleotide - reduced  (cytosol)
   Genes: SEEN593_RS27280 or WP_000799940.1 or WP_001289141.1

20. (S)-(-)-Citronellal:NAD+ Oxidoreductase
   Water + Nicotinamide adenine dinucleotide + (S)-3,7-Dimethyloct-6-enal ⇌ Citronellate + 2 proton + Nicotinamide adenine dinucleotide - reduced  (cytosol)
   Genes: SEEN593_RS27280 or WP_000799940.1 or WP_001289141.1

21. violaxanthin-neoxanthin isomerase (epoxide-opening)
   Violaxanthin ⇌ Neoxanthin  (cytosol)
   Genes: SEEN593_RS44050 or SEEN593_RS26150

22. violaxanthin-neoxanthin isomerase (epoxide-opening)
   9-cis-Neoxanthin ⇌ 9-cis-Violaxanthin  (cytosol)
   Genes: SEEN593_RS26150 or SEEN593_RS44050

Genes: SEEN593_RS42580, WP_000816247.1, SEEN593_RS44385, SEEN593_RS32510, SEEN593_RS32895, SEEN593_RS0122935, WP_000801776.1, WP_001186670.1, SEEN593_RS37475, WP_000805487.1, SEEN593_RS37320, SEEN593_RS27280, WP_000799940.1, WP_001289141.1, WP_001094307.1, WP_000809969.1, WP_000639789.1, WP_000098878.1, SEEN593_RS38250, SEEN593_RS44050, SEEN593_RS26150